pinoresinol degradation in Phycisphaera mikurensis
Subsystem of Phycisphaera-mikurensis (paromita98/RECONSTRUCTION-OF-GENOME-SCALE-METABOLIC-MODEL), a genome-scale metabolic model of Phycisphaera mikurensis. It holds 3 reactions and 1 gene.

reaction | equation | compartment | EC | gene rule | PMID
rxn02141_c0: 3-oxoadipate:NAD+ oxidoreductase | H+ + NADH + Maleylacetate -> NAD + 3-Oxoadipate | cytosol | 1.3.1.32 | NC_017080_1_3040676_3042100 | -
rxn02142_c0: 3-oxoadipate:NADP+ oxidoreductase | H+ + NADPH + Maleylacetate -> NADP + 3-Oxoadipate | cytosol | 1.3.1.32 | NC_017080_1_3040676_3042100 | -
rxn16086_c0: maleylacetate reductase | H+ + NADH + 5-Methylmaleylacetate -> NAD + 2-Methyl-3-oxoadipate | cytosol | 1.3.1.32 | NC_017080_1_3040676_3042100 | -